Nucleotide Metabolism in an organism or community that the file does not name
Subsystem of bin_13_unicycler (gzampieri/coco_paper), a genome-scale metabolic model of an organism or community that the file does not name. It holds 4 reactions and 4 genes.
The model file names no subsystems; reactions are grouped by the subsystem or pathway that their identifiers have in BiGG, VMH, KEGG or MetaCyc, so a group may be only a fragment of its pathway.

reaction | equation | compartment | EC | gene rule | PMID
Adenylate kinase (Inorganic triphosphate) | AMP + Inorganic triphosphate ⇌ ADP + Diphosphate | cytosol | 2.7.4.3 | bin_13_unicycler__3_151 | -
CMP deaminase | CMP + H+ + H2O → Ammonium + UMP | cytosol | 3.5.4.12 | bin_13_unicycler__2_11 | -
CTP synthase  NH3 | ATP + Ammonium + UTP → ADP + CTP + 2 H+ + Phosphate | cytosol | 6.3.4.2 | bin_13_unicycler__6_162 | -
5-Methylcytosine aminohydrolase | H+ + H2O + 5-Methylcytosine ⇌ Ammonium + Thymine | cytosol | 3.5.4.1 | bin_13_unicycler__3_237 | -

Genes: bin_13_unicycler__3_151, bin_13_unicycler__2_11, bin_13_unicycler__6_162, bin_13_unicycler__3_237